AGORA2 Klebsiella pneumoniae subsp pneumoniae KPNIH10: Exchange/demand reaction
Organism: Klebsiella pneumoniae subsp pneumoniae KPNIH10
253 reactions and 117 genes.
Reactions are grouped by the subsystem they have in other AGORA2 strains.

- ATP + H2O → ADP + H+ + phosphate in the cytoplasm. Demand for ATP, Cytosolic, no gene assigned. MetaNetX MNXR892.
- → DNA replication in the cytoplasm. DNA replication, encoded by (KPNIH10_RS11160 or WP_002901763.1) and KPNIH10_RS27070 and KPNIH10_RS06245 and KPNIH10_RS23475 and (WP_004152644.1 or KPNIH10_RS29085 or KPNIH10_RS01560 or KPNIH10_RS28390 or WP_004152654.1) and KPNIH10_RS07830 and unknown gene and KPNIH10_RS00435 and (KPNIH10_RS23680 or WP_002917631.1 or WP_004152207.1 or WP_002889890.1) and unknown genes and KPNIH10_RS04880 and (WP_004151531.1 or KPNIH10_RS27055) and unknown gene and KPNIH10_RS19305 and KPNIH10_RS00860 and KPNIH10_RS10205 and KPNIH10_RS27065 and unknown genes and (KPNIH10_RS18690 or WP_002913012.1) and unknown gene and KPNIH10_RS23510.
- → Protein biosynthesis in the cytoplasm. Protein biosynthesis, encoded by KPNIH10_RS24985 and unknown gene and KPNIH10_RS20030 and KPNIH10_RS24970 and KPNIH10_RS25020 and KPNIH10_RS15060 and KPNIH10_RS07840 and KPNIH10_RS26105 and KPNIH10_RS16140 and KPNIH10_RS24965 and KPNIH10_RS24505 and KPNIH10_RS01115 and KPNIH10_RS20470 and KPNIH10_RS26385 and KPNIH10_RS27075 and KPNIH10_RS06410 and KPNIH10_RS24915 and KPNIH10_RS04900 and (KPNIH10_RS06155 or KPNIH10_RS00440) and KPNIH10_RS24935 and KPNIH10_RS09540 and KPNIH10_RS21115 and KPNIH10_RS24940 and unknown gene and KPNIH10_RS24910 and KPNIH10_RS02400 and KPNIH10_RS26110 and KPNIH10_RS25030 and KPNIH10_RS03900 and KPNIH10_RS24995 and KPNIH10_RS20485 and KPNIH10_RS10155 and KPNIH10_RS24335 and KPNIH10_RS24930 and KPNIH10_RS25065 and KPNIH10_RS25060 and KPNIH10_RS09375 and KPNIH10_RS26390 and KPNIH10_RS16125 and KPNIH10_RS02410 and (WP_002919147.1 or KPNIH10_RS24870) and KPNIH10_RS16115 and KPNIH10_RS24960 and KPNIH10_RS02415 and unknown gene and KPNIH10_RS25015 and KPNIH10_RS25005 and KPNIH10_RS24330 and KPNIH10_RS24945 and KPNIH10_RS24950 and KPNIH10_RS24975 and (KPNIH10_RS30545 or KPNIH10_RS06160) and (KPNIH10_RS06855 or KPNIH10_RS22570) and KPNIH10_RS24990 and KPNIH10_RS17235 and KPNIH10_RS25025 and KPNIH10_RS16130 and (KPNIH10_RS25215 or KPNIH10_RS03220) and KPNIH10_RS18275 and KPNIH10_RS16120 and KPNIH10_RS04805 and KPNIH10_RS24900 and KPNIH10_RS02785 and KPNIH10_RS17275 and KPNIH10_RS01125 and KPNIH10_RS24920 and KPNIH10_RS25010 and KPNIH10_RS24215 and KPNIH10_RS03910 and KPNIH10_RS23675 and KPNIH10_RS24955 and KPNIH10_RS01120 and unknown gene and KPNIH10_RS19265 and KPNIH10_RS24980 and KPNIH10_RS24510 and KPNIH10_RS25000.
- → RNA transcription in the cytoplasm. RNA transcription, encoded by unknown gene and KPNIH10_RS01135 and (WP_004151535.1 or KPNIH10_RS30625) and unknown gene and KPNIH10_RS19075 and (WP_002918252.1 or KPNIH10_RS24235) and KPNIH10_RS20475 and unknown gene and KPNIH10_RS23600 and KPNIH10_RS20270 and KPNIH10_RS01130 and KPNIH10_RS24905 and (KPNIH10_RS23685 or WP_004144518.1).
Boundary reactions, cytoplasm, leaves the system: 2-(Hydroxymethyl)phenol; 4-Hydroxy-benzyl alcohol; 5-deoxyribose; 5-Methylthio-D-ribose; S-Adenosyl-4-methylthio-2-oxobutanoate; Hydroquinone; Sodium; Biotin; 5-Deoxyadenosine; KDO(2)-lipid IV(A) with laurate; [ThiS protein].
Boundary reactions, cytoplasm, both ways: 4,5-dihydroxy-2,3-pentanedione; Produced biomass; 5,6-Dimethylbenzimidazole; Sulfur; Thiocarboxy-[ThiS protein].
Boundary reactions, extracellular, both ways: (S)-propane-1,2-diol; Propane-1,3-diol; 1,5-Diaminopentane; 2-Demethylmenaquinone 8; 2-Hydroxyphenylacetate; (3,4-dihydroxyphenyl)acetate; L-dopa; 3-Hydroxyphenylacetate; 4-Aminobutanoate; (4-hydroxyphenyl)acetaldehyde; 5-Aminosalicylic Acid (Mesalamine); 5-Fluorouracil; 7-Aminoclonazepam; chenodeoxycholate; L-cysteate(1-); L-arabinitol; Acetate; N-Acetyl-5-Aminosalicylic Acid; Acetaldehyde; N-acetyl-D-glucosamine; N-Acetylisoniazid; (R)-Acetoin; Adenosine; Adenosylcobalamin; 2-Oxoglutarate; D-alanine; L-alanine; L-alanyl-L-aspartate; L-alanyl-L-glutamine; L-alanyl-L-glutamate; L-alanylglycine; L-alanyl-L-histidine; L-alanyl-L-leucine; L-alanyl-L-threonine; Allantoin; 7-Amino Nitrozepam; L-arabinose; Arabinotriose; Arbutin; L-arginine; arsenite; arsenate; L-aspartate; (R)-3-hydroxybutyrate; R R 2 3 Butanediol; butanesulfonate; benzoate; Benzamide; calcium(2+); Cob(I)alamin; Cob(II)alamin; Cadmium; cellobiose; L-cysteinylglycine; Chloramphenicol; Choline; Cholate; Citrate; Chloride; Carbon dioxide; Co2+; cytosine; Cu2+; Cytidine; Clonazepam; 2-deoxyadenosine; deoxycholic acid; Deoxycytidine; Gemcitabine; 2,2-Difluorodeoxyuridine; glycochenodeoxycholate; Deoxyguanosine; 2,3-dihydroxicinnamic acid; 3-(2,3-Dihydroxyphenyl)propanoate; Diacetyl; Deoxyinosine; Dimethyl sulfide; Dimethyl sulfoxide; Dopamine; 2-deoxy-D-ribose; Deoxyuridine; Ethanolamine; ethanesulfonate; Ethanol; formaldehyde; 5-Fluorocytosine; Fe2+; Fe3+; Ferrichrome; Formate; D-Fructose; L-Fucose 1-phosphate; L-fucose; Fumarate; D-Glucose 6-phosphate; D-Galactose; D-Galactarate; D-Galactonate; galactitol; D-Galacturonate; D-Glucosamine; glycocholate; D-glucose; D-gluconate; D-glucarate(2-); D-glucuronate; L-glutamine; L-glutamate; Glycine; Glycyl-L-asparagine; Glycyl-L-aspartate; glycine betaine; Glycerol; Glycerol 3-phosphate; Gly-Cys; Glycyl-L-glutamine; Glycyl-L-glutamate; Glycylleucine; Glycyl-L-methionine; Glycylphenylalanine; Glycylproline; Glycyl-L-tyrosine; Guanosine; proton; Hydrogen; Water; Hexadecanoate (n-C16:0); hexanesulfonate; Hg2+; L-histidine; Hypoxanthine; L-isoleucine; myo-inositol; Inosine; Isethionic acid; Isoniazid; potassium; Kestose (2 fru, 1 glc inulin-type fructo-oligosaccharide); Kestopentaose (4 fru, 1 glc inulin-type fructo-oligosaccharide); Kestotetraose (3 fru, 1 glc inulin-type fructo-oligosaccharide); D-lactate; L-lactate; Lactulose; Lactose; L-leucine; L-lysine; L-malate; Maltose; Maltohexaose; maltotriose.
Boundary reactions, extracellular, both ways: D-Mannose; D-Mannose 6-phosphate; mannotriose (beta-1,4); Melibiose; methanol; D-Methionine; L-methionine; L-methionyl-L-alanine; L-methionine-R-sulfoxide; L-Methionine Sulfoxide; magnesium; methylammonium; Mn2+; D-Mannitol; 3-(n-Morpholino)Propanesulfonic Acid; Menaquinone 8; methanesulfonate; Sodium; Nicotinate; Nicotinamide; Nitrosochloramphenicol; Ammonium; nickel; NMN; Nitrite; Nitrate; Nitrazepam, Benzalin, Neozepam; O2; octadecanoate (n-C18:0); Ornithine; oxalate(2-); Lead; p-Cresol; L-phenylalanine; Protoheme; hydrogenphosphate; Pimelate; (R)-Pantothenate; Diphosphate; Phenylpropanoate; L-proline; Putrescine; R406; R788 (Fostamatinib); Raffinose; D-ribose; Riboflavin; L-Rhamnose; Salicin; D-glucitol; D-serine; L-serine; Siroheme; sulfate; Spermidine; L-Sorbose; Stachyose; Succinate; Sucrose; sulfoacetate; Taurine; taurocholate; taurochenodeoxycholate; Taurodeoxycholic acid; Thiamin; L-threonine; Thymidine; trimethylamine; Trimethylamine N-oxide; Trehalose; L-tryptophan; thiosulfate(2-); tetradecanoate (n-C14:0); Tyramine; L-tyrosine; uracil; Urea; Uridine; L-valine; Xanthine; aldehydo-D-xylose; Xylooligosaccharide, xylotetraose; Zinc.